One subsystem of Path2Models BMID000000141036, a genome-scale metabolic model of Nocardia cyriacigeorgica (strain GUH-2): 6 reactions and 8 genes.
The model assigns no subsystems; reactions are grouped by the KEGG pathway of their KEGG reaction, so a group may be only a fragment of its pathway. Arrows are two-way because the pipeline did not curate directions.

1. ATP:(R)-glycerate 3-phosphotransferase, EC 2.7.1.31
   H(+) + 3-phospho-D-glycerate + ADP <=> D-glycerate + ATP  (intracellular)
   Genes: NOCYR_5372

2. UDP-6-sulfo-6-deoxyglucose sulfohydrolase, EC 3.13.1.1
   H2O + UDP-alpha-D-6-sulfoquinovose <=> UDP-D-glucose(2-) + HSO(3)(-)  (intracellular)
   Genes: NOCYR_2478

3. acyl-CoA:1-acyl-sn-glycerol-3-phosphate 2-O-acyltransferase, EC 2.3.1.51
   a 1,2-diacylglycerol-3-phosphate + CoA <=> 1-acyl-sn-glycerol 3-phosphate + acyl-CoA  (intracellular)
   Genes: NOCYR_1828 or NOCYR_4712

4. acyl-CoA:sn-glycerol-3-phosphate 1-O-acyltransferase, EC 2.3.1.15
   CoA + 1-acyl-sn-glycerol 3-phosphate <=> acyl-CoA + sn-glycerol 3-phosphate(2-)  (intracellular)
   Genes: NOCYR_0624

5. ATP:glycerol 3-phosphotransferase, EC 2.7.1.30
   H(+) + sn-glycerol 3-phosphate(2-) + ADP <=> ATP + alditol  (intracellular)
   Genes: NOCYR_1036 or NOCYR_2754 or NOCYR_2756

6. sn-glycerol-3-phosphate phosphohydrolase, EC 3.1.3.21
   H2O + sn-glycerol 3-phosphate(2-) <=> alditol + phosphate  (intracellular)
   Genes: NOCYR_1036 or NOCYR_2754 or NOCYR_2756

Subsystem: Glycerolipid metabolism